Cardiolipin Biosynthesis CL(a-13:0/i-21:0/a-17:0/i-14:0) (SMP0048217, PW049123)

Organism: Homo sapiens
Category: Disease

Summary
Cardiolipin (CL) is an important component of the inner mitochondrial membrane where it constitutes about 20% of the total lipid composition. It is essential for the optimal function of numerous enzymes that are involved in mitochondrial energy metabolism. (Wikipedia) Cardiolipin biosynthesis occurs mainly in the mitochondria, but there also exists an alternative synthesis route for CDP-diacylglycerol that takes place in the endoplasmic reticulum. This second route may supplement this pathway. All membrane-localized enzymes are coloured dark green in the image. First, dihydroxyacetone phosphate (or glycerone phosphate) from glycolysis is used by the cytosolic enzyme glycerol-3-phosphate dehydrogenase [NAD(+)] to synthesize sn-glycerol 3-phosphate. Second, the mitochondrial outer membrane enzyme glycerol-3-phosphate acyltransferase esterifies an acyl-group to the sn-1 position of sn-glycerol 3-phosphate to form 1-acyl-sn-glycerol 3-phosphate (lysophosphatidic acid or LPA). Third, the enzyme 1-acyl-sn-glycerol-3-phosphate acyltransferase converts LPA into phosphatidic acid (PA or 1,2-diacyl-sn-glycerol 3-phosphate) by esterifying an acyl-group to the sn-2 position of the glycerol backbone. PA is then transferred to the inner mitochondrial membrane to continue cardiolipin synthesis. Fourth, magnesium-dependent phosphatidate cytidylyltransferase catalyzes the conversion of PA into CDP-diacylglycerol. Fifth, CDP-diacylglycerol--glycerol-3-phosphate 3-phosphatidyltransferase synthesizes phosphatidylglycerophosphate (PGP). Sixth, phosphatidylglycerophosphatase and protein-tyrosine phosphatase dephosphorylates PGP to form phosphatidylglycerol (PG). Last, cardiolipin synthase catalyzes the synthesis of cardiolipin by transferring a phosphatidyl group from a second CDP-diacylglycerol to PG. It requires a divalent metal cation cofactor. Newly synthesized cardiolipins undergo remodeling, a process carried out by the enzyme tafazzin. A mutated tafazzin gene disrupts this post-synthetic remodeling and causes Barth syndrome (BTHS), an X-linked human disease (PMID: 16973164). BTHS patients seem to lack acyl specificity and consequently, many potential cardiolipin species can exist (PMID: 16226238).

Steps
1. NADH + Dihydroxyacetone phosphate + Hydrogen Ion => NAD + Glycerol 3-phosphate; catalyst: Glycerol-3-phosphate dehydrogenase [NAD(+)], cytoplasmic (GPD1)
2. Anteisotridecanoyl-CoA + Glycerol 3-phosphate => Coenzyme A + LPA(a-13:0/0:0); catalyst: Glycerol-3-phosphate acyltransferase 1, mitochondrial (GPAM)
3. Isoheneicosanoyl-CoA + LPA(a-13:0/0:0) => Coenzyme A + PA(a-13:0/i-21:0); catalyst: 1-acyl-sn-glycerol-3-phosphate acyltransferase epsilon (AGPAT5)
4. Cytidine triphosphate + PA(a-13:0/i-21:0) => CDP-DG(a-13:0/i-21:0) + Pyrophosphate; catalyst: Phosphatidate cytidylyltransferase 2 (CDS2); EC 2.7.7.41
5. CDP-DG(a-13:0/i-21:0) + Glycerol 3-phosphate => Cytidine monophosphate + PGP(a-13:0/i-21:0); catalyst: CDP-diacylglycerol--glycerol-3-phosphate 3-phosphatidyltransferase, mitochondrial (PGS1); EC 2.7.8.5
6. PGP(a-13:0/i-21:0) + Water => PG(a-13:0/i-21:0) + Phosphate; catalyst: Phosphatidylglycerophosphatase and protein-tyrosine phosphatase 1 (PTPMT1)
7. CDP-DG(a-17:0/i-14:0) + PG(a-13:0/i-21:0) => Cytidine monophosphate + CL(a-13:0/i-21:0/a-17:0/i-14:0); catalyst: Cardiolipin synthase (CRLS1)

Linked pathways
Glycolysis via Dihydroxyacetone phosphate

Proteins
Phosphatidate cytidylyltransferase 2 (CDS2, O95674); Cardiolipin synthase (CRLS1, Q9UJA2); CDP-diacylglycerol--glycerol-3-phosphate 3-phosphatidyltransferase, mitochondrial (PGS1, Q32NB8); Glycerol-3-phosphate acyltransferase 1, mitochondrial (GPAM, Q9HCL2); Glycerol-3-phosphate dehydrogenase [NAD(+)], cytoplasmic (GPD1, P21695); Phosphatidylglycerophosphatase and protein-tyrosine phosphatase 1 (PTPMT1, Q8WUK0); 1-acyl-sn-glycerol-3-phosphate acyltransferase epsilon (AGPAT5, Q9NUQ2)

Metabolites
Anteisotridecanoyl-CoA; CDP-DG(a-13:0/i-21:0); CDP-DG(a-17:0/i-14:0); CL(a-13:0/i-21:0/a-17:0/i-14:0); Coenzyme A; Cytidine monophosphate; Cytidine triphosphate; Dihydroxyacetone phosphate; Glycerol 3-phosphate; Hydrogen Ion; Isoheneicosanoyl-CoA; LPA(a-13:0/0:0); NAD; NADH; PA(a-13:0/i-21:0); PG(a-13:0/i-21:0); PGP(a-13:0/i-21:0); Phosphate; Pyrophosphate; Water

References
PMID 16678169, PMID 21173190, PMID 22409430, PMID 18238778, PMID 16460752, PMID 24549054, PMID 7772607, PMID 14702039, PMID 17974005